Serinicoccus-marinus (paromita98/RECONSTRUCTION-OF-GENOME-SCALE-METABOLIC-MODEL): adenosine nucleotides degradation II
Organism: Serinicoccus marinus
30 reactions and 6 genes.

- H2O + AMP -> Phosphate + Adenosine in the cytosol. Adenosine 5'-monophosphate phosphohydrolase (EC 3.1.3.5), encoded by NZ_CP043808_1_1515496_1514852.
- H2O + H+ + Adenosine -> NH3 + Inosine in the cytosol. Adenosine aminohydrolase (EC 3.5.4.4), encoded by NZ_CP043808_1_2291045_2289915.
- Phosphate + Inosine <-> Ribose 1-phosphate + HYXN in the cytosol. inosine:phosphate alpha-D-ribosyltransferase (EC 2.4.2.1), encoded by NZ_CP043808_1_244614_243925.
- H2O + NAD + HYXN <-> H+ + NADH + XAN in the cytosol. hypoxanthine:NAD+ oxidoreductase (EC 1.17.1.4, 1.1.1.204), encoded by NZ_CP043808_1_1190423_1192666 or NZ_CP043808_1_1722223_1719884.
- H2O + NAD + XAN <-> H+ + NADH + Urate in the cytosol. xanthine:NAD+ oxidoreductase (EC 1.17.1.4, 1.1.1.204), encoded by NZ_CP043808_1_1190423_1192666 or NZ_CP043808_1_1722223_1719884.
- Phosphate + Deoxyinosine <-> HYXN + deoxyribose-1-phosphate in the cytosol. Deoxyinosine:orthophosphate ribosyltransferase (EC 2.4.2.2, 2.4.2.4), encoded by NZ_CP043808_1_2293569_2292340 or NZ_CP043808_1_244614_243925.
- Phosphate + Deoxyguanosine <-> Guanine + deoxyribose-1-phosphate in the cytosol. Deoxyguanosine:orthophosphate ribosyltransferase (EC 2.4.2.2, 2.4.2.4), encoded by NZ_CP043808_1_2293569_2292340 or NZ_CP043808_1_244614_243925.
- Phosphate + Guanosine <-> Ribose 1-phosphate + Guanine in the cytosol. guanosine:phosphate alpha-D-ribosyltransferase (EC 2.4.2.1), encoded by NZ_CP043808_1_244614_243925.
- Phosphate + Adenosine <-> Adenine + Ribose 1-phosphate in the cytosol. Adenosine:phosphate alpha-D-ribosyltransferase (EC 2.4.2.1), encoded by NZ_CP043808_1_244614_243925.
- Phosphate + Deoxyadenosine <-> Adenine + deoxyribose-1-phosphate in the cytosol. Deoxyadenosine:orthophosphate ribosyltransferase (EC 2.4.2.1), encoded by NZ_CP043808_1_244614_243925.
- Phosphate + Deoxyuridine <-> Uracil + deoxyribose-1-phosphate in the cytosol. deoxyuridine:orthophosphate 2-deoxy-D-ribosyltransferase (EC 2.4.2.2, 2.4.2.4), encoded by NZ_CP043808_1_2293569_2292340 or NZ_CP043808_1_244614_243925.
- Phosphate + Nebularine <-> Ribose 1-phosphate + Purine in the cytosol. purine-nucleoside:phosphate ribosyltransferase (EC 2.4.2.1), encoded by NZ_CP043808_1_244614_243925.
- H2O + CMP -> Phosphate + Cytidine in the cytosol. Cytidine-5'-monophosphate phosphohydrolase (EC 3.1.3.5), encoded by NZ_CP043808_1_1515496_1514852.
- H2O + UMP -> Phosphate + Uridine in the cytosol. Uridine 5'-monophosphate phosphohydrolase (EC 3.1.3.5), encoded by NZ_CP043808_1_1515496_1514852.
- H2O + IMP -> Phosphate + Inosine in the cytosol. Inosine 5'-monophosphate phosphohydrolase (EC 3.1.3.5), encoded by NZ_CP043808_1_1515496_1514852.
- H2O + GMP -> Phosphate + Guanosine in the cytosol. Guanosine 5'-monophosphate phosphohydrolase (EC 3.1.3.5), encoded by NZ_CP043808_1_1515496_1514852.
- H2O + dTMP -> Phosphate + Thymidine in the cytosol. Thymidylate 5'-phosphohydrolase (EC 3.1.3.5), encoded by NZ_CP043808_1_1515496_1514852.
- H2O + dCMP -> Phosphate + Deoxycytidine in the cytosol. 2'-Deoxycytidine 5'-monophosphate phosphohydrolase (EC 3.1.3.5), encoded by NZ_CP043808_1_1515496_1514852.
- H2O + dGMP -> Phosphate + Deoxyguanosine in the cytosol. 2'-Deoxyguanosine 5'-monophosphate phosphohydrolase (EC 3.1.3.5), encoded by NZ_CP043808_1_1515496_1514852.
- H2O + dAMP -> Phosphate + Deoxyadenosine in the cytosol. 2'-Deoxyadenosine 5'-monophosphate phosphohydrolase (EC 3.1.3.5), encoded by NZ_CP043808_1_1515496_1514852.
- H2O + H+ + Deoxyadenosine -> NH3 + Deoxyinosine in the cytosol. Deoxyadenosine aminohydrolase (EC 3.5.4.4), encoded by NZ_CP043808_1_2291045_2289915.
- H2O + dUMP -> Phosphate + Deoxyuridine in the cytosol. 2'-Deoxyuridine 5'-monophosphate phosphohydrolase (EC 3.1.3.5), encoded by NZ_CP043808_1_1515496_1514852.
- H2O + Nicotinamide ribonucleotide -> Phosphate + N-Ribosylnicotinamide in the cytosol. Nicotinamide ribonucleotide phosphohydrolase (EC 3.1.3.5), encoded by NZ_CP043808_1_1515496_1514852.
- Phosphate + N-Ribosylnicotinamide -> H+ + Nicotinamide + Ribose 1-phosphate in the cytosol. N-Ribosylnicotinamide:orthophosphate ribosyltransferase (EC 2.4.2.1), encoded by NZ_CP043808_1_244614_243925.
- H2O + XMP -> Phosphate + Xanthosine in the cytosol. Xanthosine 5'-phosphate phosphohydrolase (EC 3.1.3.5), encoded by NZ_CP043808_1_1515496_1514852.
- Phosphate + Xanthosine -> Ribose 1-phosphate + XAN in the cytosol. Xanthosine:orthophosphate ribosyltransferase (EC 2.4.2.1), encoded by NZ_CP043808_1_244614_243925.
- H2O + Nicotinate ribonucleotide -> Phosphate + Nicotinate D-ribonucleoside in the cytosol. Nicotinate D-ribonucleotide phosphohydrolase (EC 3.1.3.5), encoded by NZ_CP043808_1_1515496_1514852.
- Phosphate + Nicotinate D-ribonucleoside -> H+ + Ribose 1-phosphate + Niacin in the cytosol. Nicotinate D-ribonucleoside:orthophosphate ribosyltransferase (EC 2.4.2.1), encoded by NZ_CP043808_1_244614_243925.
- H2O + 5'-Ribonucleotide -> Phosphate + H+ + Ribonucleoside in the cytosol. 5'-ribonucleotide phosphohydrolase (EC 3.1.3.5), encoded by NZ_CP043808_1_1515496_1514852.
- H2O + dIMP -> Phosphate + Deoxyinosine in the cytosol. 5'-nucleotidase (dIMP) (EC 3.1.3.5), encoded by NZ_CP043808_1_1515496_1514852.